One subsystem of Path2Models BMID000000141552, a genome-scale metabolic model of Porphyromonas gingivalis (strain ATCC BAA-308 / W83): 1 reaction and 1 gene.
The model assigns no subsystems; reactions are grouped by the KEGG pathway of their KEGG reaction, so a group may be only a fragment of its pathway. Arrows are two-way because the pipeline did not curate directions.

1. R08092, EC 1.3.99.-
   FADH2 + (2E)-5-methylhexa-2,4-dienoyl-CoA <=> 5-methylhex-4-enoyl-CoA + FAD  (intracellular)
   Genes: PG0775

Subsystem: Geraniol degradation